AGORA2 Streptococcus agalactiae CCUG 39096 A: Starch and sucrose metabolism
Organism: Streptococcus agalactiae CCUG 39096 A
19 reactions and 12 genes.

1. beta-fructofuranosidase, EC 3.2.1.26
   H2O + Sucrose 6-phosphate -> D-Fructose + D-Glucose 6-phosphate  (cytosol)

2. glycogen synthase (ADPGlc), EC 2.4.1.21
   ADP alpha-D-glucoside(2-) -> ADP + Glycogen + H+  (cytosol)
   Genes: SAG0067_RS116080

3. glycogen phosphorylase
   Glycogen + phosphate -> D-Glucose 1-phosphate  (cytosol)
   Genes: SAG0067_RS113295 or glgP [WP_000197731.1]

4. 3 phospho D glyceroyl phosphate alpha D glucose 1 phosphate 6 phosphotransferase
   3-Phospho-D-glyceroyl phosphate + D-Glucose 1-phosphate -> 3-Phospho-D-glycerate + Alpha-D-Glucose 1,6-bisphosphate  (cytosol)
   Genes: SAG0067_RS116360

5. D Glucose 1 phosphate D glucose 1 phosphate 6 phosphotransferase irreversible
   2 D-Glucose 1-phosphate + H+ -> Alpha-D-Glucose 1,6-bisphosphate + D-glucose  (cytosol)
   Genes: WP_001062640.1

6. Sucrose:sucrose 1F-beta-D-fructosyltransferase
   2 Sucrose <-> 1F-beta-D-Fructosylsucrose + D-glucose  (cytosol)
   Genes: QOR44_RS01680 [WP_000276183.1] or SAG0067_RS119935

7. Maltodextrin phosphorylase (maltopentaose), EC 2.4.1.1
   maltopentaose + phosphate <-> D-Glucose 1-phosphate + Maltotetraose  (cytosol)
   Genes: SAG0067_RS113295 or glgP [WP_000197731.1]

8. Maltodextrin phosphorylase (maltohexaose), EC 2.4.1.1
   Maltohexaose + phosphate <-> D-Glucose 1-phosphate + maltopentaose  (cytosol)
   Genes: glgP [WP_000197731.1] or SAG0067_RS113295

9. Maltodextrin phosphorylase (maltoheptaose), EC 2.4.1.1
   maltoheptaose + phosphate <-> D-Glucose 1-phosphate + Maltohexaose  (cytosol)
   Genes: glgP [WP_000197731.1] or SAG0067_RS113295

10. Amylomaltase (maltohexaose), EC 2.4.1.25
   Maltose + Maltohexaose -> D-glucose + maltoheptaose  (cytosol)
   Genes: SAG0067_RS113290

11. Amylomaltase (maltopentaose), EC 2.4.1.25
   Maltose + maltopentaose -> D-glucose + Maltohexaose  (cytosol)
   Genes: SAG0067_RS113290

12. Amylomaltase (maltotetraose), EC 2.4.1.25
   Maltose + Maltotetraose -> D-glucose + maltopentaose  (cytosol)
   Genes: SAG0067_RS113290

13. maltose-6-phosphate hydrolase, EC 3.2.1.122
   H2O + Maltose 6-phosphate -> D-Glucose 6-phosphate + D-glucose  (cytosol)

14. Maltodextrin Glucosidase (Maltotriose), EC 3.2.1.20
   H2O + maltotriose -> D-glucose + Maltose  (cytosol)

15. Amylomaltase (maltotriose), EC 2.4.1.25
   Maltose + maltotriose -> D-glucose + Maltotetraose  (cytosol)
   Genes: SAG0067_RS113290

16. maltose O-acetyltransferase, EC 2.3.1.79
   Acetyl-CoA + Maltose <-> Acetyl-maltose + CoA  (cytosol)
   Genes: SAG0067_RS114290

17. pullulane hydrolysis by alpha-1,6 pullulanase and alpha-amylase, EC 3.2.1.41
   399 H2O + pullulan (n=1200 repeat units, alpha-1,4 and alph-1,6 bounds) -> 400 maltotriose  (extracellular space)

18. trehalose-6-phosphate hydrolase, EC 3.2.1.93
   H2O + alpha,alpha-Trehalose 6-phosphate -> D-Glucose 6-phosphate + D-glucose  (cytosol)
   Genes: SAG0067_RS118705

19. Alpha, Alpha-Trehalase, EC 3.2.1.28
   H2O + Trehalose -> 2 D-glucose  (cytosol)
   Genes: SAG0067_RS115330 or WP_000966715.1

Genes: SAG0067_RS113290, SAG0067_RS116360, WP_001062640.1, SAG0067_RS113295, glgP, SAG0067_RS116080, SAG0067_RS114290, QOR44_RS01680, SAG0067_RS119935, SAG0067_RS118705, SAG0067_RS115330, WP_000966715.1